Aminobenzoate degradation in Lactiplantibacillus plantarum
Subsystem of Lactobacillus plantarum strain NL42 (Tjmoutinho/Lactobacillus), a genome-scale metabolic model of Lactiplantibacillus plantarum. It holds 3 reactions and 2 genes.
The model file names no subsystems; reactions are grouped by the subsystem or pathway that their identifiers have in BiGG, VMH, KEGG or MetaCyc, so a group may be only a fragment of its pathway.

1. Acylamide aminohydrolase, EC 3.5.1.4
   H2O + Benzamide => NH3 + Benzoate  (cytosol)
   Genes: 1590_._146_._peg_._360

2. rxn03721, EC 3.1.8.1
   H2O + DNTP <=> H+ + PNP + DETP  (cytosol)
   Genes: 1590_._146_._peg_._545

3. rxn03837, EC 3.1.8.1
   H2O + Paraoxon <=> H+ + PNP + Diethylphosphoric acid  (cytosol)
   Genes: 1590_._146_._peg_._545

Genes: 1590_._146_._peg_._360, 1590_._146_._peg_._545